One subsystem of model_rs (Subasree514/Flux_Simulations), a genome-scale metabolic model of an organism or community that the file does not name: 4 reactions.

reaction | equation | compartment | EC | gene rule | PMID
FGAMSYN-RXN:phosphoribosylformylglycinamidine synthetase | 5-P-RIBOSYL-N-FORMYLGLYCINEAMIDE + ATP + L-Glutamine + H2O => 5-PHOSPHORIBOSYL-N-FORMYLGLYCINEAMIDINE + ADP + L-Glutamate + H+ + Pi | plastid | 6.3.5.3 | - | -
AIRS-RXN:NIL | 5-PHOSPHORIBOSYL-N-FORMYLGLYCINEAMIDINE + ATP => 5-PHOSPHORIBOSYL-5-AMINOIMIDAZOLE + ADP + H+ + Pi | plastid | 6.3.3.1 | - | -
PRPPAMIDOTRANS-RXN:Amidophosphoribosyltransferase | L-Glutamine + PRPP + H2O => 5-P-BETA-D-RIBOSYL-AMINE + L-Glutamate + PPi | plastid | 2.4.2.14 | - | -
GLYRIBONUCSYN-RXN:Phosphoribosylamine--glycine ligase | 5-P-BETA-D-RIBOSYL-AMINE + ATP + Glycine => 5-PHOSPHO-RIBOSYL-GLYCINEAMIDE + ADP + H+ + Pi | plastid | 6.3.4.13 | - | -

Subsystem: 5-aminoimidazole ribonucleotide biosynthesis II